A KEGG organism pathway
Organism: Neisseria cinerea (Prokaryotes > Bacteria > Betaproteobacteria > Neisseria) (part 2 of 5)
Derived from the reference map by orthology, which does not show that the pathway is active here.

## Reaction sequence 9
(6) Glutaryl-[acp] methyl ester <=> 3-Ketopimeloyl-[acp] methyl ester. Glutaryl-[acp] methyl ester + Malonyl-[acyl-carrier protein] <=> 3-Ketopimeloyl-[acp] methyl ester + CO2 + Acyl-carrier protein (R10119, EC 2.3.1.179, 2.3.1.41). Catalysed by 3-oxoacyl-[acyl-carrier-protein] synthase I: fabF2_2; 3-oxoacyl-[acyl-carrier-protein] synthase II: fabF2_1, fabF.
(7) 3-Ketopimeloyl-[acp] methyl ester <=> 3-Hydroxypimeloyl-[acp] methyl ester. 3-Ketopimeloyl-[acp] methyl ester + NADPH + H+ <=> 3-Hydroxypimeloyl-[acp] methyl ester + NADP+ (R10120, EC 1.1.1.100). Catalysed by 3-oxoacyl-[acyl-carrier protein] reductase: fabG-1, fabG.
(8) 3-Hydroxypimeloyl-[acp] methyl ester <=> Enoylpimeloyl-[acp] methyl ester. 3-Hydroxypimeloyl-[acp] methyl ester <=> Enoylpimeloyl-[acp] methyl ester + H2O (R10121, EC 4.2.1.59). Catalysed by 3-hydroxyacyl-[acyl-carrier-protein] dehydratase: fabZ.
(9) Enoylpimeloyl-[acp] methyl ester <=> Pimeloyl-[acyl-carrier protein] methyl ester. Enoylpimeloyl-[acp] methyl ester + NADPH + H+ <=> Pimeloyl-[acyl-carrier protein] methyl ester + NADP+ (R10122, EC 1.3.1.10). Catalysed by enoyl-[acyl-carrier protein] reductase I: fabI.
(10) Pimeloyl-[acyl-carrier protein] methyl ester <=> Pimeloyl-[acyl-carrier protein]. Pimeloyl-[acyl-carrier protein] methyl ester + H2O <=> Pimeloyl-[acyl-carrier protein] + Methanol (R09725, EC 3.1.1.85). Catalysed by pimeloyl-[acyl-carrier protein] methyl ester esterase: bioH (NCTC10294_01505).

## Reaction sequence 10
(1) ADP <=> dADP. dADP + Thioredoxin disulfide + H2O <=> Thioredoxin + ADP (R02017, EC 1.17.4.1). Catalysed by ribonucleoside-diphosphate reductase alpha chain: nrdA (NCTC10294_00805); ribonucleoside-diphosphate reductase beta chain: nrdB (NCTC10294_00804).
(2) dADP <=> dATP. ATP + dADP <=> ADP + dATP (R01137, EC 2.7.4.6). Catalysed by nucleoside-diphosphate kinase: ndk (NCTC10294_00820).
(3) New starting compound: GDP <=> dGDP. dGDP + Thioredoxin disulfide + H2O <=> GDP + Thioredoxin (R02019, EC 1.17.4.1). Catalysed by ribonucleoside-diphosphate reductase alpha chain: nrdA; ribonucleoside-diphosphate reductase beta chain: nrdB.
(4) dGDP <=> dGTP. ATP + dGDP <=> ADP + dGTP (R01857, EC 2.7.4.6). Catalysed by nucleoside-diphosphate kinase: ndk.
(5) New starting compound: CDP <=> dCDP. dCDP + Thioredoxin disulfide + H2O <=> Thioredoxin + CDP (R02024, EC 1.17.4.1). Catalysed by ribonucleoside-diphosphate reductase alpha chain: nrdA; ribonucleoside-diphosphate reductase beta chain: nrdB.
(6) dCDP <=> dCTP. ATP + dCDP <=> ADP + dCTP (R02326, EC 2.7.4.6). Catalysed by nucleoside-diphosphate kinase: ndk.
(7) New starting compound: UDP <=> dUDP. dUDP + Thioredoxin disulfide + H2O <=> Thioredoxin + UDP (R02018, EC 1.17.4.1). Catalysed by ribonucleoside-diphosphate reductase alpha chain: nrdA; ribonucleoside-diphosphate reductase beta chain: nrdB.
(8) dUDP <=> dUTP. ATP + dUDP <=> ADP + dUTP (R02331, EC 2.7.4.6). Catalysed by nucleoside-diphosphate kinase: ndk.

## Reaction sequence 11
(1) GTP <=> Formamidopyrimidine nucleoside triphosphate. Reaction R00428 (folE2), as in step 1 of reaction sequence 2.
(2) Formamidopyrimidine nucleoside triphosphate <=> 2,5-Diaminopyrimidine nucleoside triphosphate. Reaction R05046 (folE2), as in step 2 of reaction sequence 2.
(3) 2,5-Diaminopyrimidine nucleoside triphosphate <=> 2,5-Diamino-6-(5'-triphosphoryl-3',4'-trihydroxy-2'-oxopentyl)-amino-4-oxopyrimidine. Reaction R05048 (folE2), as in step 3 of reaction sequence 2.
(4) 2,5-Diamino-6-(5'-triphosphoryl-3',4'-trihydroxy-2'-oxopentyl)-amino-4-oxopyrimidine <=> 7,8-Dihydroneopterin 3'-triphosphate. Reaction R04639 (folE2), as in step 4 of reaction sequence 2.
(5) 7,8-Dihydroneopterin 3'-triphosphate <=> 6-Carboxy-5,6,7,8-tetrahydropterin. 7,8-Dihydroneopterin 3'-triphosphate + H2O <=> 6-Carboxy-5,6,7,8-tetrahydropterin + Acetaldehyde + Triphosphate (R09959, EC 4.1.2.50). Catalysed by 6-pyruvoyltetrahydropterin/6-carboxytetrahydropterin synthase: NCTC10294_00176.
(6) 6-Carboxy-5,6,7,8-tetrahydropterin <=> 7-Carboxy-7-carbaguanine. 6-Carboxy-5,6,7,8-tetrahydropterin <=> 7-Carboxy-7-carbaguanine + Ammonia (R10002, EC 4.3.99.3). Catalysed by 7-carboxy-7-deazaguanine synthase: queE (NCTC10294_00178).
(7) 7-Carboxy-7-carbaguanine <=> 7-Cyano-7-carbaguanine. 2 ATP + Ammonia + 7-Carboxy-7-carbaguanine <=> 2 AMP + 2 Diphosphate + 7-Cyano-7-carbaguanine (R09978, EC 6.3.4.20). Catalysed by 7-cyano-7-deazaguanine synthase: queC (NCTC10294_00174).
(8) 7-Cyano-7-carbaguanine <=> 7-Aminomethyl-7-carbaguanine. 7-Aminomethyl-7-carbaguanine + 2 NADP+ <=> 7-Cyano-7-carbaguanine + 2 NADPH + 2 H+ (R07605, EC 1.7.1.13). Catalysed by 7-cyano-7-deazaguanine reductase: queF (NCTC10294_00030).

## Reaction sequence 12
(1) Phosphoenolpyruvate + D-Erythrose 4-phosphate <=> 2-Dehydro-3-deoxy-D-arabino-heptonate 7-phosphate. Phosphoenolpyruvate + D-Erythrose 4-phosphate + H2O <=> 2-Dehydro-3-deoxy-D-arabino-heptonate 7-phosphate + Orthophosphate (R01826, EC 2.5.1.54). Catalysed by 3-deoxy-7-phosphoheptulonate synthase: aroG (NCTC10294_01333).
(2) 2-Dehydro-3-deoxy-D-arabino-heptonate 7-phosphate <=> 3-Dehydroquinate. 2-Dehydro-3-deoxy-D-arabino-heptonate 7-phosphate <=> 3-Dehydroquinate + Orthophosphate (R03083, EC 4.2.3.4). Catalysed by 3-dehydroquinate synthase: aroB (NCTC10294_00144).
(3) 3-Dehydroquinate <=> 3-Dehydroshikimate. 3-Dehydroquinate <=> 3-Dehydroshikimate + H2O (R03084, EC 4.2.1.10). Catalysed by 3-dehydroquinate dehydratase I: aroD (NCTC10294_00489).
(4) 3-Dehydroshikimate <=> Shikimate. Shikimate + NADP+ <=> 3-Dehydroshikimate + NADPH + H+ (R02413, EC 1.1.1.25). Catalysed by shikimate dehydrogenase: aroE (NCTC10294_00073).
(5) Shikimate <=> Shikimate 3-phosphate. ATP + Shikimate <=> ADP + Shikimate 3-phosphate (R02412, EC 2.7.1.71). Catalysed by shikimate kinase: aroK (NCTC10294_00145).
(6) Shikimate 3-phosphate <=> 5-O-(1-Carboxyvinyl)-3-phosphoshikimate. Phosphoenolpyruvate + Shikimate 3-phosphate <=> Orthophosphate + 5-O-(1-Carboxyvinyl)-3-phosphoshikimate (R03460, EC 2.5.1.19). Catalysed by 3-phosphoshikimate 1-carboxyvinyltransferase: aroA (NCTC10294_00499).
(7) 5-O-(1-Carboxyvinyl)-3-phosphoshikimate <=> Chorismate. 5-O-(1-Carboxyvinyl)-3-phosphoshikimate <=> Chorismate + Orthophosphate (R01714, EC 4.2.3.5). Catalysed by chorismate synthase: aroC (NCTC10294_01144).

## Reaction sequence 13
(1) D-Fructose 6-phosphate <=> D-Glucosamine 6-phosphate. L-Glutamine + D-Fructose 6-phosphate <=> L-Glutamate + D-Glucosamine 6-phosphate (R00768, EC 2.6.1.16). Catalysed by glutamine---fructose-6-phosphate transaminase (isomerizing): glmS (NCTC10294_01583).
(2) D-Glucosamine 6-phosphate <=> alpha-D-Glucosamine 1-phosphate. alpha-D-Glucosamine 1-phosphate <=> D-Glucosamine 6-phosphate (R02060, EC 5.4.2.10). Catalysed by phosphoglucosamine mutase: glmM (NCTC10294_01153).
(3) alpha-D-Glucosamine 1-phosphate <=> N-Acetyl-alpha-D-glucosamine 1-phosphate. Acetyl-CoA + alpha-D-Glucosamine 1-phosphate <=> CoA + N-Acetyl-alpha-D-glucosamine 1-phosphate (R05332, EC 2.3.1.157). Catalysed by bifunctional UDP-N-acetylglucosamine pyrophosphorylase / glucosamine-1-phosphate N-acetyltransferase: glmU (NCTC10294_01589).
(4) N-Acetyl-alpha-D-glucosamine 1-phosphate <=> UDP-N-acetyl-alpha-D-glucosamine. UTP + N-Acetyl-alpha-D-glucosamine 1-phosphate <=> Diphosphate + UDP-N-acetyl-alpha-D-glucosamine (R00416, EC 2.7.7.23). Catalysed by bifunctional UDP-N-acetylglucosamine pyrophosphorylase / glucosamine-1-phosphate N-acetyltransferase: glmU.
(5) UDP-N-acetyl-alpha-D-glucosamine <=> UDP-N-acetyl-3-(1-carboxyvinyl)-D-glucosamine. Phosphoenolpyruvate + UDP-N-acetyl-alpha-D-glucosamine <=> UDP-N-acetyl-3-(1-carboxyvinyl)-D-glucosamine + Orthophosphate (R00660, EC 2.5.1.7). Catalysed by UDP-N-acetylglucosamine 1-carboxyvinyltransferase: murA (NCTC10294_01572).
(6) UDP-N-acetyl-3-(1-carboxyvinyl)-D-glucosamine <=> UDP-N-acetylmuramate. UDP-N-acetylmuramate + NAD+ <=> UDP-N-acetyl-3-(1-carboxyvinyl)-D-glucosamine + NADH + H+ (R03191, EC 1.3.1.98). Catalysed by UDP-N-acetylmuramate dehydrogenase: murB (NCTC10294_00456). Alternatively: UDP-N-acetylmuramate + NADP+ <=> UDP-N-acetyl-3-(1-carboxyvinyl)-D-glucosamine + NADPH + H+ (R03192, EC 1.3.1.98). Catalysed by UDP-N-acetylmuramate dehydrogenase: murB.

## Reaction sequence 14
(1) Chorismate <=> Anthranilate. Chorismate + Ammonia <=> Anthranilate + Pyruvate + H2O (R00985, EC 4.1.3.27). Catalysed by anthranilate synthase component I: trpE (NCTC10294_00790); anthranilate synthase component II: pabA (NCTC10294_00849). Alternatively: Chorismate + L-Glutamine <=> Anthranilate + Pyruvate + L-Glutamate (R00986, EC 4.1.3.27). Catalysed by anthranilate synthase component I: trpE; anthranilate synthase component II: pabA.
(2) Anthranilate <=> N-(5-Phospho-D-ribosyl)anthranilate. N-(5-Phospho-D-ribosyl)anthranilate + Diphosphate <=> Anthranilate + 5-Phospho-alpha-D-ribose 1-diphosphate (R01073, EC 2.4.2.18). Catalysed by anthranilate phosphoribosyltransferase: trpD (NCTC10294_00848).
(3) N-(5-Phospho-D-ribosyl)anthranilate <=> 1-(2-Carboxyphenylamino)-1-deoxy-D-ribulose 5-phosphate (R03509, EC 5.3.1.24). Catalysed by phosphoribosylanthranilate isomerase: trpF (NCTC10294_00328).
(4) 1-(2-Carboxyphenylamino)-1-deoxy-D-ribulose 5-phosphate <=> Indoleglycerol phosphate. 1-(2-Carboxyphenylamino)-1-deoxy-D-ribulose 5-phosphate <=> Indoleglycerol phosphate + CO2 + H2O (R03508, EC 4.1.1.48). Catalysed by indole-3-glycerol phosphate synthase: trpC (NCTC10294_01502).
(5) Indoleglycerol phosphate <=> L-Tryptophan. L-Serine + Indoleglycerol phosphate <=> L-Tryptophan + D-Glyceraldehyde 3-phosphate + H2O (R02722, EC 4.2.1.20). Catalysed by tryptophan synthase alpha chain: trpA (NCTC10294_00311); tryptophan synthase beta chain: trpB (NCTC10294_00343).

## Reaction sequence 15
(1) L-Glutamine <=> Carbamoyl phosphate. 2 ATP + L-Glutamine + HCO3- + H2O <=> 2 ADP + Orthophosphate + L-Glutamate + Carbamoyl phosphate (R00575, EC 6.3.5.5). Catalysed by carbamoyl-phosphate synthase large subunit: carB (NCTC10294_01317); carbamoyl-phosphate synthase small subunit: carA (NCTC10294_01314).
(2) Carbamoyl phosphate <=> N-Carbamoyl-L-aspartate. Carbamoyl phosphate + L-Aspartate <=> Orthophosphate + N-Carbamoyl-L-aspartate (R01397, EC 2.1.3.2). Catalysed by aspartate carbamoyltransferase catalytic subunit: pyrB (NCTC10294_01627); aspartate carbamoyltransferase regulatory subunit: pyrI (NCTC10294_01628).
(3) N-Carbamoyl-L-aspartate <=> (S)-Dihydroorotate. (S)-Dihydroorotate + H2O <=> N-Carbamoyl-L-aspartate (R01993, EC 3.5.2.3). Catalysed by dihydroorotase: pyrC (NCTC10294_00316).
(4) (S)-Dihydroorotate <=> Orotate. (S)-Dihydroorotate + Quinone <=> Orotate + Hydroquinone (R01868, EC 1.3.5.2). Catalysed by dihydroorotate dehydrogenase: pyrD (NCTC10294_01733).
(5) Orotate + 5-Phospho-alpha-D-ribose 1-diphosphate <=> Orotidine 5'-phosphate. Orotidine 5'-phosphate + Diphosphate <=> Orotate + 5-Phospho-alpha-D-ribose 1-diphosphate (R01870, EC 2.4.2.10). Catalysed by orotate phosphoribosyltransferase: pyrE (NCTC10294_00016).
(6) Orotidine 5'-phosphate <=> UMP. Orotidine 5'-phosphate <=> UMP + CO2 (R00965, EC 4.1.1.23). Catalysed by orotidine-5'-phosphate decarboxylase: pyrF (NCTC10294_00461).

## Reaction sequence 16
(1) L-Aspartate <=> 4-Phospho-L-aspartate. Reaction R00480 (lysC), as in step 1 of reaction sequence 7.
(2) 4-Phospho-L-aspartate <=> L-Aspartate 4-semialdehyde. Reaction R02291 (asd), as in step 2 of reaction sequence 7.
(3) L-Aspartate 4-semialdehyde <=> L-Homoserine. L-Homoserine + NAD+ <=> L-Aspartate 4-semialdehyde + NADH + H+ (R01773, EC 1.1.1.3). Catalysed by homoserine dehydrogenase: hom (NCTC10294_00715). Alternatively: L-Homoserine + NADP+ <=> L-Aspartate 4-semialdehyde + NADPH + H+ (R01775, EC 1.1.1.3). Catalysed by homoserine dehydrogenase: hom.
(4) L-Homoserine <=> O-Phospho-L-homoserine. ATP + L-Homoserine <=> ADP + O-Phospho-L-homoserine (R01771, EC 2.7.1.39). Catalysed by homoserine kinase type II: thrB (NCTC10294_01350).
(5) O-Phospho-L-homoserine <=> L-Threonine. O-Phospho-L-homoserine + H2O <=> L-Threonine + Orthophosphate (R01466, EC 4.2.3.1). Catalysed by threonine synthase: thrC (NCTC10294_00679).

## Reaction sequence 17
(1) UDP <=> dUDP. Reaction R02018 (nrdA, nrdB), as in step 7 of reaction sequence 10.
(2) dUDP <=> dUTP. Reaction R02331 (ndk), as in step 8 of reaction sequence 10.
(3) dUTP <=> dUMP. dUTP + H2O <=> dUMP + Diphosphate (R02100, EC 3.6.1.23). Catalysed by dUTP diphosphatase: dut (NCTC10294_00898).
(4) dUMP <=> dTMP. dUMP + 5,10-Methylenetetrahydrofolate <=> Dihydrofolate + dTMP (R02101, EC 2.1.1.45). Catalysed by thymidylate synthase: thyA (NCTC10294_01182).
(5) dTMP <=> dTDP. ATP + dTMP <=> ADP + dTDP (R02094, EC 2.7.4.9). Catalysed by dTMP kinase: tmk (NCTC10294_00301).
(6) dTDP <=> dTTP. ATP + dTDP <=> ADP + dTTP (R02093, EC 2.7.4.6). Catalysed by nucleoside-diphosphate kinase: ndk.

## Reaction sequence 18
(1) IMP <=> Xanthosine 5'-phosphate. IMP + NAD+ + H2O <=> Xanthosine 5'-phosphate + NADH + H+ (R01130, EC 1.1.1.205). Catalysed by IMP dehydrogenase: guaB (NCTC10294_00736).
(2) Xanthosine 5'-phosphate <=> GMP. ATP + Xanthosine 5'-phosphate + Ammonia <=> AMP + Diphosphate + GMP (R01230, EC 6.3.5.2). Catalysed by GMP synthase (glutamine-hydrolysing): guaA (NCTC10294_01787). Alternatively: ATP + Xanthosine 5'-phosphate + L-Glutamine + H2O <=> AMP + Diphosphate + GMP + L-Glutamate (R01231, EC 6.3.5.2). Catalysed by GMP synthase (glutamine-hydrolysing): guaA.
(3) GMP <=> GDP. ATP + GMP <=> ADP + GDP (R00332, EC 2.7.4.8). Catalysed by guanylate kinase: gmk (NCTC10294_01127).
(4) GDP <=> GTP. ATP + GDP <=> ADP + GTP (R00330, EC 2.7.4.6). Catalysed by nucleoside-diphosphate kinase: ndk.

## Reaction sequence 19
(1) UMP <=> UDP. ATP + UMP <=> ADP + UDP (R00158, EC 2.7.4.22). Catalysed by uridylate kinase: pyrH (NCTC10294_01427).
(2) UDP <=> UTP. ATP + UDP <=> ADP + UTP (R00156, EC 2.7.4.6). Catalysed by nucleoside-diphosphate kinase: ndk.
(3) UTP <=> CTP. ATP + UTP + Ammonia <=> ADP + Orthophosphate + CTP (R00571, EC 6.3.4.2). Catalysed by CTP synthase: pyrG (NCTC10294_01019). Alternatively: ATP + UTP + L-Glutamine + H2O <=> ADP + Orthophosphate + CTP + L-Glutamate (R00573, EC 6.3.4.2). Catalysed by CTP synthase: pyrG.
(4) CTP <=> CDP. ATP + CDP <=> ADP + CTP (R00570, EC 2.7.4.6). Catalysed by nucleoside-diphosphate kinase: ndk.

## Reaction sequence 20
(1) Sedoheptulose 7-phosphate <=> D-glycero-beta-D-manno-Heptose 7-phosphate (R05645, EC 5.3.1.28). Catalysed by D-sedoheptulose 7-phosphate isomerase: gmhA (NCTC10294_01415).
(2) D-glycero-beta-D-manno-Heptose 7-phosphate <=> D-glycero-beta-D-manno-Heptose 1,7-bisphosphate. ATP + D-glycero-beta-D-manno-Heptose 7-phosphate <=> ADP + D-glycero-beta-D-manno-Heptose 1,7-bisphosphate (R05646, EC 2.7.1.167). Catalysed by D-glycero-beta-D-manno-heptose-7-phosphate kinase: rfaE (NCTC10294_00462).
(3) D-glycero-beta-D-manno-Heptose 1,7-bisphosphate <=> D-glycero-beta-D-manno-Heptose 1-phosphate. D-glycero-beta-D-manno-Heptose 1,7-bisphosphate + H2O <=> D-glycero-beta-D-manno-Heptose 1-phosphate + Orthophosphate (R05647, EC 3.1.3.82). Catalysed by D-glycero-D-manno-heptose 1,7-bisphosphate phosphatase: gmhB (NCTC10294_01354).
(4) D-glycero-beta-D-manno-Heptose 1-phosphate <=> ADP-D-glycero-beta-D-manno-heptose. ATP + D-glycero-beta-D-manno-Heptose 1-phosphate <=> Diphosphate + ADP-D-glycero-beta-D-manno-heptose (R05644, EC 2.7.7.70). Catalysed by D-glycero-beta-D-manno-heptose 1-phosphate adenylyltransferase: hldE (NCTC10294_01399).
(5) ADP-D-glycero-beta-D-manno-heptose <=> ADP-L-glycero-beta-D-manno-heptose (R05176, EC 5.1.3.20). Catalysed by ADP-L-glycero-D-manno-heptose 6-epimerase: hldD (NCTC10294_00463).

## Reaction sequence 21
(1) L-Aspartate <=> Iminoaspartate. L-Aspartate + Oxygen <=> Iminoaspartate + Hydrogen peroxide (R00481, EC 1.4.3.16). Catalysed by L-aspartate oxidase: nadB (NCTC10294_00099).
(2) Iminoaspartate <=> Quinolinate. Quinolinate + 2 H2O + Orthophosphate <=> Iminoaspartate + Glycerone phosphate (R04292, EC 2.5.1.72). Catalysed by quinolinate synthase: nadA_1 (NCTC10294_00100).
(3) Quinolinate <=> Nicotinate D-ribonucleotide. Nicotinate D-ribonucleotide + Diphosphate + CO2 <=> Quinolinate + 5-Phospho-alpha-D-ribose 1-diphosphate (R03348, EC 2.4.2.19). Catalysed by nicotinate-nucleotide pyrophosphorylase (carboxylating): nadC (NCTC10294_00102).
(4) Nicotinate D-ribonucleotide <=> Deamino-NAD+. ATP + Nicotinate D-ribonucleotide <=> Diphosphate + Deamino-NAD+ (R03005, EC 2.7.7.18). Catalysed by nicotinate-nucleotide adenylyltransferase: nadD (NCTC10294_01347).
(5) Deamino-NAD+ <=> NAD+. ATP + Deamino-NAD+ + Ammonia <=> AMP + Diphosphate + NAD+ (R00189, EC 6.3.1.5). Catalysed by NAD+ synthase: nadE (NCTC10294_00589).

## Reaction sequence 22
(1) Pantothenate <=> D-4'-Phosphopantothenate. ATP + Pantothenate <=> ADP + D-4'-Phosphopantothenate (R03018, EC 2.7.1.33). Catalysed by biotin---[acetyl-CoA-carboxylase] ligase / type III pantothenate kinase: birA (NCTC10294_01398).
(2) D-4'-Phosphopantothenate <=> (R)-4'-Phosphopantothenoyl-L-cysteine. CTP + D-4'-Phosphopantothenate + L-Cysteine <=> CMP + Diphosphate + (R)-4'-Phosphopantothenoyl-L-cysteine (R04231, EC 6.3.2.5). Catalysed by phosphopantothenoylcysteine decarboxylase / phosphopantothenate---cysteine ligase: coaBC (NCTC10294_01124).
(3) (R)-4'-Phosphopantothenoyl-L-cysteine <=> Pantetheine 4'-phosphate. (R)-4'-Phosphopantothenoyl-L-cysteine <=> Pantetheine 4'-phosphate + CO2 (R03269, EC 4.1.1.36). Catalysed by phosphopantothenoylcysteine decarboxylase / phosphopantothenate---cysteine ligase: coaBC.
(4) Pantetheine 4'-phosphate <=> Dephospho-CoA. ATP + Pantetheine 4'-phosphate <=> Diphosphate + Dephospho-CoA (R03035, EC 2.7.7.3). Catalysed by pantetheine-phosphate adenylyltransferase: coaD (NCTC10294_01342).
(5) Dephospho-CoA <=> CoA. ATP + Dephospho-CoA <=> ADP + CoA (R00130, EC 2.7.1.24). Catalysed by dephospho-CoA kinase: coaE (NCTC10294_00044).

## Reaction sequence 23
(1) IMP <=> N6-(1,2-Dicarboxyethyl)-AMP. GTP + IMP + L-Aspartate <=> GDP + Orthophosphate + N6-(1,2-Dicarboxyethyl)-AMP (R01135, EC 6.3.4.4). Catalysed by adenylosuccinate synthase: purA (NCTC10294_00458).
(2) N6-(1,2-Dicarboxyethyl)-AMP <=> AMP. N6-(1,2-Dicarboxyethyl)-AMP <=> Fumarate + AMP (R01083, EC 4.3.2.2). Catalysed by adenylosuccinate lyase: purB.
(3) AMP <=> ADP. ATP + AMP <=> 2 ADP (R00127, EC 2.7.4.3). Catalysed by adenylate kinase: adk (NCTC10294_00460).
(4) ADP <=> ATP. ATP + NDP <=> ADP + Nucleoside triphosphate (R00331, EC 2.7.4.6). Catalysed by nucleoside-diphosphate kinase: ndk.

## Reaction sequence 24
(1) D-Ribulose 5-phosphate <=> D-Arabinose 5-phosphate. D-Arabinose 5-phosphate <=> D-Ribulose 5-phosphate (R01530, EC 5.3.1.13). Catalysed by arabinose-5-phosphate isomerase: kdsD (NCTC10294_00066).
(2) D-Arabinose 5-phosphate <=> 3-Deoxy-D-manno-octulosonate 8-phosphate. 3-Deoxy-D-manno-octulosonate 8-phosphate + Orthophosphate <=> Phosphoenolpyruvate + D-Arabinose 5-phosphate + H2O (R03254, EC 2.5.1.55). Catalysed by 2-dehydro-3-deoxyphosphooctonate aldolase (KDO 8-P synthase): kdsA (NCTC10294_00799).
(3) 3-Deoxy-D-manno-octulosonate 8-phosphate <=> 3-Deoxy-D-manno-octulosonate. 3-Deoxy-D-manno-octulosonate 8-phosphate + H2O <=> 3-Deoxy-D-manno-octulosonate + Orthophosphate (R03350, EC 3.1.3.45). Catalysed by 3-deoxy-D-manno-octulosonate 8-phosphate phosphatase (KDO 8-P phosphatase): kdsC (NCTC10294_00067).
(4) 3-Deoxy-D-manno-octulosonate <=> CMP-3-deoxy-D-manno-octulosonate. CTP + 3-Deoxy-D-manno-octulosonate <=> Diphosphate + CMP-3-deoxy-D-manno-octulosonate (R03351, EC 2.7.7.38). Catalysed by 3-deoxy-manno-octulosonate cytidylyltransferase (CMP-KDO synthetase): kdsB (NCTC10294_00307).

## Reaction sequence 25
(1) Tetrahydrofolate <=> 5,10-Methylenetetrahydrofolate. 5,10-Methylenetetrahydrofolate + Glycine + H2O <=> Tetrahydrofolate + L-Serine (R00945, EC 2.1.2.1). Catalysed by glycine hydroxymethyltransferase: glyA (NCTC10294_00786).
(2) 5,10-Methylenetetrahydrofolate <=> 5,10-Methenyltetrahydrofolate. 5,10-Methylenetetrahydrofolate + NADP+ <=> 5,10-Methenyltetrahydrofolate + NADPH (R01220, EC 1.5.1.5). Catalysed by methylenetetrahydrofolate dehydrogenase (NADP+) / methenyltetrahydrofolate cyclohydrolase: folD (NCTC10294_01403).
(3) 5,10-Methenyltetrahydrofolate <=> 10-Formyltetrahydrofolate. 5,10-Methenyltetrahydrofolate + H2O <=> 10-Formyltetrahydrofolate + H+ (R01655, EC 3.5.4.9). Catalysed by methylenetetrahydrofolate dehydrogenase (NADP+) / methenyltetrahydrofolate cyclohydrolase: folD.
(4) 10-Formyltetrahydrofolate <=> Tetrahydrofolate. Tetrahydrofolate + Formate + ATP <=> ADP + Orthophosphate + 10-Formyltetrahydrofolate (R00943, EC 6.3.4.3). Catalysed by formate--tetrahydrofolate ligase: fhs (NCTC10294_01295).

## Reaction sequence 26
(1) beta-D-Glucose 6-phosphate <=> D-Glucono-1,5-lactone 6-phosphate. Reaction R02736 (zwf), as in step 1 of reaction sequence 3.
(2) D-Glucono-1,5-lactone 6-phosphate <=> 6-Phospho-D-gluconate. Reaction R02035 (pgl), as in step 2 of reaction sequence 3.
(3) 6-Phospho-D-gluconate <=> 2-Dehydro-3-deoxy-6-phospho-D-gluconate. 6-Phospho-D-gluconate <=> 2-Dehydro-3-deoxy-6-phospho-D-gluconate + H2O (R02036, EC 4.2.1.12). Catalysed by phosphogluconate dehydratase: ilvD_2 (NCTC10294_00842).
(4) 2-Dehydro-3-deoxy-6-phospho-D-gluconate <=> D-Glyceraldehyde 3-phosphate + Pyruvate (R05605, EC 4.1.2.14). Catalysed by 2-dehydro-3-deoxyphosphogluconate aldolase / (4S)-4-hydroxy-2-oxoglutarate aldolase: eda (NCTC10294_00843).

## Reaction sequence 27
(1) Glycine + Lipoylprotein <=> [Protein]-S8-aminomethyldihydrolipoyllysine + CO2 (R03425, EC 1.4.4.2). Catalysed by glycine cleavage system P protein (glycine dehydrogenase): gcvP (NCTC10294_01139).
(2) [Protein]-S8-aminomethyldihydrolipoyllysine + Tetrahydrofolate <=> Dihydrolipoylprotein + 5,10-Methylenetetrahydrofolate + Ammonia (R04125, EC 2.1.2.10). Catalysed by glycine cleavage system T protein (aminomethyltransferase): gcvT (NCTC10294_00231).
(3) Dihydrolipoylprotein <=> Lipoylprotein. Dihydrolipoylprotein + NAD+ <=> Lipoylprotein + NADH + H+ (R03815, EC 1.8.1.4). Catalysed by dihydrolipoyl dehydrogenase: lpdA, lpd, pdhD.
(4) From the substrate of step 2: Glycine + Tetrahydrofolate <=> Ammonia + 5,10-Methylenetetrahydrofolate. Glycine + Tetrahydrofolate + NAD+ <=> 5,10-Methylenetetrahydrofolate + Ammonia + CO2 + NADH + H+ (R01221, EC 1.4.1.27). Catalysed by glycine cleavage system P protein (glycine dehydrogenase): gcvP; dihydrolipoyl dehydrogenase: lpdA, lpd, pdhD; glycine cleavage system T protein (aminomethyltransferase): gcvT; glycine cleavage system H protein: gcvH (NCTC10294_00232).

## Reaction sequence 28
(1) 3-Methyl-2-oxobutanoic acid + Acetyl-CoA <=> alpha-Isopropylmalate. alpha-Isopropylmalate + CoA <=> Acetyl-CoA + 3-Methyl-2-oxobutanoic acid + H2O (R01213, EC 2.3.3.13). Catalysed by 2-isopropylmalate synthase: leuA (NCTC10294_00773).
(2) alpha-Isopropylmalate => (2R,3S)-3-Isopropylmalate. alpha-Isopropylmalate <=> 2-Isopropylmaleate + H2O (R03968, EC 4.2.1.33). Catalysed by 3-isopropylmalate/(R)-2-methylmalate dehydratase large subunit: leuC (NCTC10294_00670); 3-isopropylmalate/(R)-2-methylmalate dehydratase small subunit: leuD1 (NCTC10294_00667). Then: (2R,3S)-3-Isopropylmalate <=> 2-Isopropylmaleate + H2O (R04001, EC 4.2.1.33). Catalysed by 3-isopropylmalate/(R)-2-methylmalate dehydratase large subunit: leuC; 3-isopropylmalate/(R)-2-methylmalate dehydratase small subunit: leuD1.
(3) (2R,3S)-3-Isopropylmalate <=> 4-Methyl-2-oxopentanoate. (2R,3S)-3-Isopropylmalate + NAD+ <=> (2S)-2-Isopropyl-3-oxosuccinate + NADH + H+ (R04426, EC 1.1.1.85). Catalysed by 3-isopropylmalate dehydrogenase: leuB (NCTC10294_00665). Then: 4-Methyl-2-oxopentanoate + CO2 <=> (2S)-2-Isopropyl-3-oxosuccinate (R01652). Non-enzymatic.

## Reaction sequence 29 (genes listed for only part of it)
(1) Acetyl-CoA <=> Malonyl-CoA. ATP + Acetyl-CoA + HCO3- <=> ADP + Orthophosphate + Malonyl-CoA (R00742, EC 6.4.1.2). Catalysed by acetyl-CoA carboxylase, biotin carboxylase subunit: accC (NCTC10294_01321); acetyl-CoA carboxylase carboxyl transferase subunit alpha: accA (NCTC10294_00754); acetyl-CoA carboxylase carboxyl transferase subunit beta: accD (NCTC10294_00312); acetyl-CoA carboxylase biotin carboxyl carrier protein: accB (NCTC10294_01319).
(2) Malonyl-CoA <=> Malonyl-[acyl-carrier protein]. Malonyl-CoA + Acyl-carrier protein <=> CoA + Malonyl-[acyl-carrier protein] (R01626, EC 2.3.1.39). Catalysed by [acyl-carrier-protein] S-malonyltransferase: fabD (NCTC10294_01789).
(3) From the substrate of step 1: Acetyl-CoA <=> Acetyl-[acyl-carrier protein]. Reaction R01624. No gene is listed for this step.
(4) Acetyl-[acyl-carrier protein] + Malonyl-[acyl-carrier protein] <=> Acetoacetyl-[acp]. Reaction R04355 (fabF2_2, fabF2_1, fabF), as in step 1 of reaction sequence 1.
* Alternative to steps 3-4: Acetyl-CoA + Malonyl-[acyl-carrier protein] <=> Acetoacetyl-[acp]. Acetyl-CoA + Malonyl-[acyl-carrier protein] <=> Acetoacetyl-[acp] + CoA + CO2 (R10707, EC 2.3.1.180). Catalysed by 3-oxoacyl-[acyl-carrier-protein] synthase III: fabH (NCTC10294_01791).

## Reaction sequence 30
(1) D-Glucose 1-phosphate <=> dTDP-glucose. dTTP + D-Glucose 1-phosphate <=> Diphosphate + dTDP-glucose (R02328, EC 2.7.7.24). Catalysed by glucose-1-phosphate thymidylyltransferase: rmlA2_2 (NCTC10294_01616).
(2) dTDP-glucose <=> dTDP-4-oxo-6-deoxy-D-glucose. dTDP-glucose <=> dTDP-4-oxo-6-deoxy-D-glucose + H2O (R06513, EC 4.2.1.46). Catalysed by dTDP-glucose 4,6-dehydratase: rffG (NCTC10294_01617).
(3) dTDP-4-oxo-6-deoxy-D-glucose <=> dTDP-4-dehydro-beta-L-rhamnose (R06514, EC 5.1.3.13). Catalysed by dTDP-4-dehydrorhamnose 3,5-epimerase: rmlC (NCTC10294_01615).
(4) dTDP-4-dehydro-beta-L-rhamnose <=> dTDP-L-rhamnose. dTDP-L-rhamnose + NADP+ <=> dTDP-4-dehydro-beta-L-rhamnose + NADPH + H+ (R02777, EC 1.1.1.133). Catalysed by dTDP-4-dehydrorhamnose reductase: rfbD (NCTC10294_00396).

## Reaction sequence 31
(1) Octanoyl-[acp] <=> [Lipoyl-carrier protein E2]-N6-octanoyl-L-lysine. Octanoyl-[acp] + Lipoyl-carrier protein E2 <=> [Lipoyl-carrier protein E2]-N6-octanoyl-L-lysine + Acyl-carrier protein (R12427, EC 2.3.1.181). Catalysed by lipoyl(octanoyl) transferase: lipB (NCTC10294_00729).
(2) [Lipoyl-carrier protein E2]-N6-octanoyl-L-lysine <=> Enzyme N6-(dihydrolipoyl)lysine. [Lipoyl-carrier protein E2]-N6-octanoyl-L-lysine + [Fe-S] cluster scaffold protein carrying a [4Fe-4S]2+ cluster + 2 S-Adenosyl-L-methionine + 2 Reduced [2Fe-2S] ferredoxin + 8 H+ <=> Enzyme N6-(dihydrolipoyl)lysine + [Fe-S] cluster scaffold protein + 2 Hydrogen sulfide + 4 Fe2+ + 2 L-Methionine + 2 5'-Deoxyadenosine + 2 Oxidized [2Fe-2S] ferredoxin (R12423, EC 2.8.1.8). Catalysed by lipoyl synthase: lipA (NCTC10294_00730).
(3) From the substrate of step 1: Octanoyl-[acp] <=> [Glycine cleavage system H]-N6-octanoyl-L-lysine. Octanoyl-[acp] + Glycine cleavage system H <=> [Glycine cleavage system H]-N6-octanoyl-L-lysine + Acyl-carrier protein (R12428, EC 2.3.1.181). Catalysed by lipoyl(octanoyl) transferase: lipB.
(4) [Glycine cleavage system H]-N6-octanoyl-L-lysine <=> Dihydrolipoylprotein. [Glycine cleavage system H]-N6-octanoyl-L-lysine + [Fe-S] cluster scaffold protein carrying a [4Fe-4S]2+ cluster + 2 S-Adenosyl-L-methionine + 2 Reduced [2Fe-2S] ferredoxin + 8 H+ <=> Dihydrolipoylprotein + [Fe-S] cluster scaffold protein + 2 Hydrogen sulfide + 4 Fe2+ + 2 L-Methionine + 2 5'-Deoxyadenosine + 2 Oxidized [2Fe-2S] ferredoxin (R12424, EC 2.8.1.8). Catalysed by lipoyl synthase: lipA.

## Reaction sequence 32
(1) 1,6-Anhydro-N-acetyl-beta-muramate <=> N-Acetylmuramic acid 6-phosphate. ATP + 1,6-Anhydro-N-acetyl-beta-muramate + H2O <=> ADP + N-Acetylmuramic acid 6-phosphate (R12755, EC 2.7.1.170). Catalysed by anhydro-N-acetylmuramic acid kinase: anmK (NCTC10294_00090).
(2) N-Acetylmuramic acid 6-phosphate <=> N-Acetylmuramate. N-Acetylmuramic acid 6-phosphate + H2O <=> N-Acetylmuramate + Orthophosphate (R11785, EC 3.1.3.105). Catalysed by N-acetyl-D-muramate 6-phosphate phosphatase: gph_1 (NCTC10294_00272).
(3) N-Acetylmuramate <=> N-Acetylmuramic acid alpha-1-phosphate. N-Acetylmuramate + ATP <=> N-Acetylmuramic acid alpha-1-phosphate + ADP (R11024, EC 2.7.1.221). Catalysed by N-acetylmuramate 1-kinase: NCTC10294_01497.
(4) N-Acetylmuramic acid alpha-1-phosphate <=> UDP-N-acetylmuramate. N-Acetylmuramic acid alpha-1-phosphate + UTP <=> UDP-N-acetylmuramate + Diphosphate (R11025, EC 2.7.7.99). Catalysed by N-acetyl-alpha-D-muramate 1-phosphate uridylyltransferase: rmlA2_1 (NCTC10294_01306).

## Reaction sequence 33
(1) Chorismate <=> Prephenate (R01715, EC 5.4.99.5). Catalysed by chorismate mutase / prephenate dehydratase: pheA (NCTC10294_01251).
(2) Prephenate <=> Phenylpyruvate. Prephenate <=> Phenylpyruvate + H2O + CO2 (R01373, EC 4.2.1.51). Catalysed by chorismate mutase / prephenate dehydratase: pheA.
(3) Phenylpyruvate <=> L-Phenylalanine. L-Phenylalanine + 2-Oxoglutarate <=> Phenylpyruvate + L-Glutamate (R00694, EC 2.6.1.1, 2.6.1.57). Catalysed by aspartate aminotransferase: aspC (NCTC10294_00190); aromatic-amino-acid transaminase: tyrB (NCTC10294_01142).

## Reaction sequence 34
(1) Chorismate <=> Prephenate. Reaction R01715 (pheA), as in step 1 of reaction sequence 33.
(2) Prephenate <=> 3-(4-Hydroxyphenyl)pyruvate. Prephenate + NAD+ <=> 3-(4-Hydroxyphenyl)pyruvate + CO2 + NADH + H+ (R01728, EC 1.3.1.12). Catalysed by prephenate dehydrogenase: tyrC (NCTC10294_01255).
(3) 3-(4-Hydroxyphenyl)pyruvate <=> L-Tyrosine. L-Tyrosine + 2-Oxoglutarate <=> 3-(4-Hydroxyphenyl)pyruvate + L-Glutamate (R00734, EC 2.6.1.1, 2.6.1.57). Catalysed by aspartate aminotransferase: aspC; aromatic-amino-acid transaminase: tyrB.

## Reaction sequence 35
(1) alpha-D-Glucose <=> alpha-D-Glucose 6-phosphate. ATP + alpha-D-Glucose <=> ADP + alpha-D-Glucose 6-phosphate (R01786, EC 2.7.1.2). Catalysed by glucokinase: glk (NCTC10294_00839).
(2) alpha-D-Glucose 6-phosphate <=> D-Glucose 1-phosphate. D-Glucose 1-phosphate <=> alpha-D-Glucose 6-phosphate (R00959, EC 5.4.2.2). Catalysed by phosphomannomutase / phosphoglucomutase: algC (NCTC10294_00435).
(3) D-Glucose 1-phosphate <=> UDP-glucose. UTP + D-Glucose 1-phosphate <=> Diphosphate + UDP-glucose (R00289, EC 2.7.7.9). Catalysed by UTP--glucose-1-phosphate uridylyltransferase: galU (NCTC10294_00285).

## Reaction sequence 36
(1) Phosphatidate <=> CDP-diacylglycerol. CTP + Phosphatidate <=> Diphosphate + CDP-diacylglycerol (R01799, EC 2.7.7.41). Catalysed by phosphatidate cytidylyltransferase: cdsA (NCTC10294_01702).
(2) CDP-diacylglycerol <=> Phosphatidylserine. CDP-diacylglycerol + L-Serine <=> CMP + Phosphatidylserine (R01800, EC 2.7.8.8). Catalysed by CDP-diacylglycerol---serine O-phosphatidyltransferase: NCTC10294_00829.

The pathway described above: Metabolic pathways - Neisseria cinerea
KEGG pathway ncz01100
